One subsystem of Path2Models BMID000000140299, a genome-scale metabolic model of Legionella pneumophila (strain Corby): 2 reactions and 1 gene.
The model assigns no subsystems; reactions are grouped by the KEGG pathway of their KEGG reaction, so a group may be only a fragment of its pathway. Arrows are two-way because the pipeline did not curate directions.

reaction | equation | compartment | EC | gene rule | PMID
retinol:NAD+ oxidoreductase | H(+) + NADH(2-) + retinal <-> all-trans-retinol + NAD(+) | intracellular | 1.1.1.1, 1.1.1.105 | LPC_1984 | -
retinol: NADP+ oxidoreductase | H(+) + retinal + NADPH <-> all-trans-retinol + NADP(+) | intracellular | 1.1.1.-, 1.1.1.105, 1.1.1.300 | LPC_1984 | -

Subsystem: Retinol metabolism